One subsystem of AGORA2 Escherichia coli MP021017 6, a genome-scale metabolic model of Escherichia coli MP021017 6, version 2.01: 7 reactions and 6 genes.

1. carbamate hydro-lyase, EC 4.2.1.104
   Cyanate + H2O -> Carbamate  (cytosol)
   Genes: WP_000616241.1 or ECMP0210176_RS01920

2. carbamate hydro-lyase, EC 4.2.1.104
   Carbamate + 2 H+ <-> CO2 + Ammonium  (cytosol)
   Genes: WP_000616241.1 or ECMP0210176_RS01920

3. Cyanate C-N-lyase
   Cyanate + H+ + Bicarbonate <-> Carbamate + CO2  (cytosol)
   Genes: ECMP0210176_RS01920 or WP_000616241.1

4. NADH:hydroxylamine oxidoreductase
   H2O + NAD+ + Ammonium <-> 2 H+ + Hydroxylamine + NADH  (cytosol)
   Genes: WP_001511657.1 or ECMP0210176_RS04845

5. nitric oxide dioxygenase, EC 1.14.12.17
   NADH + 2 Nitric oxide + 2 O2 -> H+ + NAD+ + 2 Nitrate  (cytosol)
   Genes: 1116062.3.2891_87.peg

6. nitric oxide dioxygenase, EC 1.14.12.17
   NADPH + 2 Nitric oxide + 2 O2 -> H+ + NADP+ + 2 Nitrate  (cytosol)
   Genes: 1116062.3.2891_87.peg

7. Ureidoglycolate hydrolase, EC 3.5.3.19
   H2O + 2 H+ + (-)-Ureidoglycolate -> CO2 + glyoxylate + 2 Ammonium  (cytosol)
   Genes: ECMP0210176_RS02720

Genes: WP_000616241.1, ECMP0210176_RS01920, WP_001511657.1, ECMP0210176_RS04845, 1116062.3.2891_87.peg, ECMP0210176_RS02720

Subsystem: Nitrogen metabolism